Organism: Homo sapiens
Category: Metabolite Pathway / Metabolic

Summary:
A triglyceride (TG, triacylglycerol, TAG, or triacylglyceride) is an ester derived from glycerol and three fatty acids. Triglycerides are the main constituents of body fat in humans and other animals, as well as vegetable fat. They are also present in the blood to enable the bidirectional transference of adipose fat and blood glucose from the liver, and are a major component of human skin oils. (Wikipedia) De novo biosynthesis of triglycerides is also known as the phosphatidic acid pathway, and it is mainly associated with the liver and adipose tissue. All membrane-localized enzymes are coloured dark green in the image. First, dihydroxyacetone phosphate (or glycerone phosphate) from glycolysis is used by the cytosolic enzyme glycerol-3-phosphate dehydrogenase [NAD(+)] to synthesize sn-glycerol 3-phosphate. Second, the mitochondrial outer membrane enzyme glycerol-3-phosphate acyltransferase esterifies an acyl-group to the sn-1 position of sn-glycerol 3-phosphate to form 1-acyl-sn-glycerol 3-phosphate (lysophosphatidic acid or LPA). The next three steps are localized to the endoplasmic reticulum membrane. The enzyme 1-acyl-sn-glycerol-3-phosphate acyltransferase converts LPA into phosphatidic acid (1,2-diacyl-sn-glycerol 3-phosphate) by esterifying an acyl-group to the sn-2 position of the glycerol backbone. Next, magnesium-dependent phosphatidate phosphatase catalyzes the conversion of phosphatidic acid into diacylglycerol. Last, the enzyme diacylglycerol O-acyltransferase synthesizes triacylglycerol from diacylglycerol and a fatty acyl-CoA.

Steps:
1. NADH + Dihydroxyacetone phosphate + Hydrogen Ion => NAD + Glycerol 3-phosphate; catalysed by Glycerol-3-phosphate dehydrogenase [NAD(+)], cytoplasmic (GPD1)
2. Anteisoheneicosanoyl-CoA + Glycerol 3-phosphate => Coenzyme A + LPA(a-21:0/0:0); catalysed by Glycerol-3-phosphate acyltransferase 1, mitochondrial (GPAM)
3. Isohexadecanoyl-CoA + LPA(a-21:0/0:0) => Coenzyme A + PA(a-21:0/i-16:0); catalysed by 1-acyl-sn-glycerol-3-phosphate acyltransferase alpha (AGPAT1)
4. Water + PA(a-21:0/i-16:0) => DG(a-21:0/i-16:0/0:0) + Phosphate; catalysed by Phosphatidate phosphatase LPIN1 (LPIN1)
5. Isoheneicosanoyl-CoA + DG(a-21:0/i-16:0/0:0) => Coenzyme A + TG(a-21:0/i-16:0/i-21:0); catalysed by Diacylglycerol O-acyltransferase 1 (DGAT1)

Linked pathways:
Glycolysis via Dihydroxyacetone phosphate

Proteins:
Glycerol-3-phosphate acyltransferase 1, mitochondrial (GPAM, Q9HCL2); Glycerol-3-phosphate dehydrogenase [NAD(+)], cytoplasmic (GPD1, P21695); 1-acyl-sn-glycerol-3-phosphate acyltransferase alpha (AGPAT1, Q99943); Diacylglycerol O-acyltransferase 1 (DGAT1, O75907); Phosphatidate phosphatase LPIN1 (LPIN1, Q14693)

Metabolites:
Anteisoheneicosanoyl-CoA; Coenzyme A; DG(a-21:0/i-16:0/0:0); Dihydroxyacetone phosphate; Glycerol 3-phosphate; Hydrogen Ion; Isoheneicosanoyl-CoA; Isohexadecanoyl-CoA; LPA(a-21:0/0:0); NAD; NADH; PA(a-21:0/i-16:0); Phosphate; TG(a-21:0/i-16:0/i-21:0); Water

References:
PMID 18238778, PMID 21873652, PMID 16214399, PMID 8944226, PMID 24549054, PMID 7772607, PMID 14702039, PMID 17974005

Pathway: De Novo Triacylglycerol Biosynthesis TG(a-21:0/i-16:0/i-21:0) (SMP0038529, PW039433)